Glycine, serine and threonine metabolism in Ethanoligenens harbinense (strain DSM 18485 / JCM 12961 / CGMCC 1.5033 / YUAN-3)
Subsystem of Path2Models BMID000000140626, a genome-scale metabolic model of Ethanoligenens harbinense (strain DSM 18485 / JCM 12961 / CGMCC 1.5033 / YUAN-3). It holds 23 reactions and 35 genes.
The model assigns no subsystems; reactions are grouped by the KEGG pathway of their KEGG reaction, so a group may be only a fragment of its pathway. Arrows are two-way because the pipeline did not curate directions.

- ATP + L-aspartate(1-) ⇌ 4-phosphonato-L-aspartic acid(2-) + ADP in the intracellular. ATP:L-aspartate 4-phosphotransferase (EC 2.7.2.4), encoded by Ethha_2765 or MetaCyc_GIWT_2830_MONOMER.
- H(+) + 4-phosphonato-L-aspartic acid(2-) + NADPH ⇌ L-aspartate 4-semialdehyde + NADP(+) + phosphate in the intracellular. L-Aspartate-4-semialdehyde:NADP+ oxidoreductase (phosphorylating) (EC 1.2.1.11), encoded by Ethha_1424 or MetaCyc_GIWT_1461_MONOMER.
- H(+) + NADH(2-) + L-aspartate 4-semialdehyde ⇌ L-homoserine zwitterion + NAD(+) in the intracellular. L-Homoserine:NAD+ oxidoreductase (EC 1.1.1.3), encoded by Ethha_2767.
- H(+) + O-phosphonato-L-homoserine(2-) + ADP ⇌ ATP + L-homoserine zwitterion in the intracellular. ATP:L-homoserine O-phosphotransferase (EC 2.7.1.39), encoded by Ethha_2766 or MetaCyc_GIWT_2831_MONOMER.
- H(+) + L-aspartate 4-semialdehyde + NADPH ⇌ L-homoserine zwitterion + NADP(+) in the intracellular. L-homoserine:NADP+ oxidoreductase (EC 1.1.1.3), encoded by Ethha_2767 or MetaCyc_GIWT_2832_MONOMER.
- H2O + betaine aldehyde + NADP(+) ⇌ 2 H(+) + betaine + NADPH in the intracellular. p-Cumic alcohol:NADP+ oxidoreductase (EC 1.2.1.8), encoded by Ethha_0578.
- H2O + betaine aldehyde + NAD(+) ⇌ 2 H(+) + NADH(2-) + betaine in the intracellular. p-cumic alcohol:NAD+ oxidoreductase (EC 1.2.1.3, 1.2.1.8), encoded by Ethha_0578.
- homocysteine zwitterion + betaine ⇌ N,N-dimethylglycine zwitterion + L-methionine zwitterion in the intracellular. Trimethylaminoacetate:L-homosysteine S-methyltransferase (EC 2.1.1.5), encoded by Ethha_1378 or Ethha_2140.
- H(+) + NADH(2-) + 3-phospho-hydroxypyruvate ⇌ 3-phospho-D-glycerate + NAD(+) in the intracellular. 3-Phospho-D-glycerate:NAD+ 2-oxidoreductase (EC 1.1.1.95), encoded by Ethha_0033 or Ethha_2251 or MetaCyc_GIWT_33_MONOMER.
- 3-phospho-D-glycerate ⇌ 2-phospho-D-glycerate in the intracellular. 2-Phospho-D-glycerate 2,3-phosphomutase (EC 5.4.2.1, 5.4.2.4), encoded by Ethha_0020 or Ethha_1382 or Ethha_1549 or MetaCyc_GIWT_20_MONOMER or MetaCyc_GIWT_202_MONOMER or MetaCyc_GIWT_1586_MONOMER.
- 2 H(+) + NADH(2-) + L-2-amino-3-oxobutanoate ⇌ L-threonine zwitterion + NAD(+) in the intracellular. L-threonine:NAD+ oxidoreductase (EC 1.1.1.103), encoded by MetaCyc_GIWT_2272_MONOMER.
- NH4(+) + 2-oxobutanoate ⇌ L-threonine zwitterion in the intracellular. L-threonine ammonia-lyase (2-oxobutanoate-forming) (EC 4.3.1.19), encoded by Ethha_2242 or MetaCyc_GIWT_2297_MONOMER.
- O-phosphonato-L-homoserine(2-) + H2O ⇌ L-threonine zwitterion + phosphate in the intracellular. O-phospho-L-homoserine phosphate-lyase (adding water;L-threonine-forming) (EC 4.2.3.1, 4.2.99.2), encoded by Ethha_0435 or MetaCyc_GIWT_448_MONOMER.
- 2-oxoglutarate + O-phospho-L-serine ⇌ 3-phospho-hydroxypyruvate + L-glutamate in the intracellular. 3-Phosphoserine:2-oxoglutarate aminotransferase (EC 2.6.1.52), encoded by Ethha_0032 or MetaCyc_GIWT_32_MONOMER.
- H2O + D-glyceraldehyde 3-phosphate + L-tryptophan zwitterion ⇌ L-serine + (1S,2R)-1-C-(indol-3-yl)glycerol 3-phosphate(2-) in the intracellular. L-serine hydro-lyase [adding 1-C-(indol-3-yl)glycerol 3-phosphate; L-tryptophan and glyceraldehyde-3-phosphate-forming] (EC 4.2.1.20), encoded by Ethha_1325 or Ethha_1326 or MetaCyc_GIWT_1357_MONOMER or MetaCyc_GIWT_1358_MONOMER.
- (6R)-5,10-methylenetetrahydrofolate + H2O + glycine ⇌ L-serine + (6S)-5,6,7,8-tetrahydrofolate in the intracellular. 5,10-Methylenetetrahydrofolate:glycine hydroxymethyltransferase (EC 2.1.2.1), encoded by Ethha_0447 or MetaCyc_GIWT_460_MONOMER.
- NH4(+) + pyruvate ⇌ L-serine in the intracellular. L-serine ammonia-lyase (EC 4.2.1.13, 4.3.1.15, 4.3.1.17, 4.3.1.19), encoded by Ethha_2242 or MetaCyc_GIWT_2297_MONOMER.
- L-serine + glyoxylate ⇌ glycine + 3-hydroxypyruvate in the intracellular. L-Serine:glyoxylate aminotransferase (EC 2.6.1.45), encoded by Ethha_0447.
- H2O + O-phospho-L-serine ⇌ L-serine + phosphate in the intracellular. O-phospho-L-serine phosphohydrolase (EC 3.1.3.2, 3.1.3.26, 3.1.3.3, 3.1.3.8), no gene assigned.
- H2O + L-cystathionine dizwitterion ⇌ homocysteine zwitterion + L-serine in the intracellular. L-serine hydro-lyase (adding homocysteine; L-cystathionine-forming) (EC 4.2.1.22), encoded by MetaCyc_GIWT_698_MONOMER or MetaCyc_GIWT_1082_MONOMER.
- NH4(+) + dihydrolipoylprotein + (6R)-5,10-methylenetetrahydrofolate ⇌ (6S)-5,6,7,8-tetrahydrofolate + S(8)-aminomethyldihydrolipoylprotein in the intracellular. S-aminomethyldihydrolipoylprotein:(6S)-tetrahydrofolate aminomethyltransferase (ammonia-forming) (EC 2.1.2.10), encoded by Ethha_0447.
- H2O + L-cystathionine dizwitterion ⇌ NH4(+) + 2-oxobutanoate + L-cysteine zwitterion in the intracellular. L-cystathionine cysteine-lyase (deaminating; 2-oxobutanoate-forming) (EC 4.4.1.1), encoded by MetaCyc_GIWT_698_MONOMER.
- NH4(+) + hydrogen peroxide + methylglyoxal ⇌ ammonioacetone + H2O + dioxygen in the intracellular. aminoacetone:oxygen oxidoreductase(deaminating) (EC 1.4.3.21, 1.4.3.4), no gene assigned.